Purine metabolism in Enterobacter asburiae
Subsystem of 61645.240 (emmamglass/ProbioticsAndWomensHealth), a genome-scale metabolic model of Enterobacter asburiae. It holds 95 reactions and 133 genes.
The model file names no subsystems; reactions are grouped by the subsystem or pathway that their identifiers have in BiGG, VMH, KEGG or MetaCyc, so a group may be only a fragment of its pathway.
Gene identifiers with a prefix, such as eau:DI57_19385, appear to be sequence matches in KEGG and can belong to other species.

- ATP => cAMP + PPi + H+ in the cytosol. Adenylate Cyclase, Nucleus (EC 4.6.1.1), encoded by eau:DI57_19385 or rhl:LPU83_pLPU83d0820 or bof:FQV39_14950 or ter:Tery_3412 or abac:LuPra_00042 or oni:Osc7112_0678 or pagh:NIES204_15060 or mpro:BJP34_29000 or cap:CLDAP_05270 or oac:Oscil6304_5106 or csg:Cylst_4030 or lep:Lepto7376_4199 or arp:NIES39_E02730 or fri:FraEuI1c_6737 or lpn:lpg1490 or dpr:Despr_0723 or hau:Haur_2161 or mmes:MMSR116_21660 or niy:FQ775_12095 or hyg:AUC43_15555 or hbu:Hbut_0262 or aba:Acid345_2395 or pser:ABRG53_0221.
- H2O + cAMP => AMP + H+ in the cytosol. Adenosine 3',5'-Phosphate 5'-Nucleotidohydrolase, Nucleus (EC 3.1.4.17, 3.1.4.53), encoded by eio:H9L01_08020 or eau:DI57_00305.
- GTP => cGMP + PPi + H+ in the cytosol. Guanylate Cyclase, Nucleus (EC 4.6.1.1, 4.6.1.2), encoded by eau:DI57_19385 or rhl:LPU83_pLPU83d0820 or bof:FQV39_14950 or ter:Tery_3412 or abac:LuPra_00042 or oni:Osc7112_0678 or pagh:NIES204_15060 or mpro:BJP34_29000 or cap:CLDAP_05270 or oac:Oscil6304_5106 or csg:Cylst_4030 or lep:Lepto7376_4199 or arp:NIES39_E02730 or fri:FraEuI1c_6737 or lpn:lpg1490 or dpr:Despr_0723 or hau:Haur_2161 or mmes:MMSR116_21660 or niy:FQ775_12095 or hyg:AUC43_15555 or hbu:Hbut_0262 or aba:Acid345_2395 or pser:ABRG53_0221.
- 2',3'-Cyclic GMP + H2O <=> Gp + H+ in the cytosol. 2',3'-Cyclic GMP 3'-nucleotidohydrolase (EC 3.1.4.16), encoded by nmk:CHR53_23625 or hao:PCC7418_0077 or enx:NI40_002325.
- H2O + Gp => Guanosine + Phosphate in the cytosol. 3'-nucleotidase (GMP) (EC 3.1.3.6), encoded by nmk:CHR53_23625 or hao:PCC7418_0077 or enx:NI40_002325.
- H2O + GMP <=> Phosphate + Guanosine in the cytosol. 5'-AMP nucleotidase (EC 3.1.3.5), encoded by nmk:CHR53_23625 or hao:PCC7418_0077 or eau:DI57_01505 or enx:NI40_020620 or enx:NI40_003035 or bih:BIP78_1623 or echg:FY206_06560 or caf:AL524_09355 or bpus:UP12_04735.
- H2O + Guanosine <=> Guanine + beta-D-Ribofuranose in the cytosol. Guanosine ribohydrolase (EC 3.2.2.1), encoded by rid:RIdsm_03046.
- PRPP + Guanine => PPi + H+ + GMP in the cytosol. Diphosphate 5-Phospho-Alpha-D-Ribosyltransferase (EC 2.4.2.22, 2.4.2.7, 2.4.2.8), encoded by ern:BFV67_03685 or paeu:BN889_05176 or enc:ECL_01240 or eau:DI57_14220 or dde:Dde_2112 or syf:Synpcc7942_2454.
- GMP + NADPH + 2 H+ => NH3 + IMP + NADP in the cytosol. Inosine-5'-Phosphate:Nadp+ Oxidoreductase (Aminating) (EC 1.6.6.8, 1.7.1.7), encoded by enx:NI40_003580.
- H2O + IMP <=> Inosine + Phosphate in the cytosol. 5'-AMP nucleotidase (EC 3.1.3.5, 3.1.3.99), encoded by nmk:CHR53_23625 or hao:PCC7418_0077 or eau:DI57_01505 or enx:NI40_020620 or enx:NI40_003035 or bih:BIP78_1623 or echg:FY206_06560 or caf:AL524_09355 or bpus:UP12_04735.
- H2O + Inosine <=> HYXN + beta-D-Ribofuranose in the cytosol. Inosinase (EC 3.2.2.1, 3.2.2.2), encoded by rid:RIdsm_03046.
- HYXN + PRPP => PPi + H+ + IMP in the cytosol. Hypoxanthine Phosphoribosyltransferase (EC 2.4.2.8), encoded by ern:BFV67_03685 or paeu:BN889_05176 or dde:Dde_2112.
- H2O + NAD + IMP <=> NADH + H+ + XMP in the cytosol. IMP dehydrogenase (EC 1.1.1.205), encoded by echg:FY206_18160 or cag:Cagg_3391.
- XMP + H2O => Xanthosine + Phosphate in the cytosol. Xanthosine 5'-Phosphate Phosphohydrolase (EC 3.1.3.5), encoded by nmk:CHR53_23625 or hao:PCC7418_0077 or eau:DI57_01505 or enx:NI40_020620 or enx:NI40_003035 or bih:BIP78_1623 or echg:FY206_06560 or caf:AL524_09355 or bpus:UP12_04735.
- H2O + Xanthosine <=> D-Ribose + XAN in the cytosol. RXN0-363 (EC 3.2.2.1, 3.2.2.8), encoded by rid:RIdsm_03046.
- XAN + PRPP => PPi + H+ + XMP in the cytosol. Xmp:Pyrophosphate Phosphoribosyltransferase (EC 2.4.2.22, 2.4.2.8), encoded by ern:BFV67_03685 or paeu:BN889_05176 or eau:DI57_14220 or dde:Dde_2112.
- ATP + NH3 + XMP => PPi + AMP + 3 H+ + GMP in the cytosol. Gmp Synthetase (EC 6.3.4.1, 6.3.5.2), encoded by ecle:ECNIH2_16800 or enx:NI40_015045.
- ATP + H+ + GMP <=> ADP + GDP in the cytosol. Guanylate Kinase (EC 2.7.4.8), encoded by aac:Aaci_0066 or eau:DI57_18010.
- ATP + Guanosine <=> ADP + H+ + GMP in the cytosol. ATP:guanosine 5'-phosphotransferase (EC 2.7.1.73), encoded by eau:DI57_13430.
- H2O + ATP + L-Glutamine + XMP => PPi + AMP + L-Glutamate + 3 H+ + GMP in the cytosol. GMP synthase (EC 6.3.5.2), encoded by ecle:ECNIH2_16800 or enx:NI40_015045.
- XAN + Ribose 1-phosphate => Phosphate + Xanthosine in the cytosol. Xanthosine:Orthophosphate Ribosyltransferase (EC 2.4.2.-, 2.4.2.1), encoded by apv:Apar_0977 or eau:DI57_13905 or enx:NI40_003085.
- GTP + L-Aspartate + IMP => Adenylosuccinate + Phosphate + GDP + 2 H+ in the cytosol. ADENYLOSUCCINATE-SYNTHASE-RXN (EC 6.3.4.4), encoded by enc:ECL_00575.
- Adenylosuccinate <=> AMP + Fumarate in the cytosol. 6-N-(1,2-dicarboxyethyl)AMP AMP-lyase (EC 4.3.2.2), encoded by echg:FY206_10170 or psts:E05_36400.
- SAICAR <=> Fumarate + AICAR in the cytosol. 6-N-(1,2-Dicarboxyethyl)Amp Amp-Lyase (EC 4.3.2.2), encoded by echg:FY206_10170 or psts:E05_36400.
- 10-Formyltetrahydrofolate + AICAR <=> FAICAR + Tetrahydrofolate in the cytosol. 10-Formyltetrahydrofolate:5'-phosphoribosyl-5-amino-4- (EC 2.1.2.3), encoded by enx:NI40_001065.
- 10-Formyltetrahydrofolate + GAR <=> H+ + Tetrahydrofolate + N-Formyl-GAR in the cytosol. Phosphoribosylglycinamide Formyltransferase (EC 2.1.2.2), encoded by eau:DI57_02950 or eau:DI57_05580.
- L-Glutamine + N-Formyl-GAR + H2O + ATP => 5'-Phosphoribosylformylglycinamidine + ADP + Phosphate + L-Glutamate + H+ in the cytosol. Phosphoribosylformylglycinamidine Synthase (EC 6.3.5.3), encoded by enx:NI40_016625 or hco:LOKO_01542.
- ATP + 5'-Phosphoribosylformylglycinamidine <=> AIR + ADP + Phosphate + H+ in the cytosol. Phosphoribosylformylglycinamidine Cyclo-Ligase (EC 6.3.3.1), encoded by eau:DI57_02955.
- ATP + H2CO3 + AIR => 5-phosphoribosyl-5-carboxyaminoimidazole + ADP + Phosphate + 2 H+ in the cytosol. 5-Amino-1-(5-Phospho-D-Ribosyl)Imidazole:Carbon-Dioxide Ligase (Adp-Forming) (EC 6.3.4.18), encoded by enx:NI40_005010.
- 5'-Phosphoribosyl-4-carboxy-5-aminoimidazole + H+ <=> CO2 + AIR in the cytosol. 1-(5-Phospho-D-ribosyl)-5-amino-4-imidazolecarboxylate carboxy-lyase (EC 4.1.1.21), no gene assigned.
- FAICAR => H2O + IMP in the cytosol. IMP 1,2-hydrolase (decyclizing) (EC 2.1.2.3, 3.5.4.10), encoded by enx:NI40_001065.
- ATP + Inosine <=> ADP + H+ + IMP in the cytosol. Inosine Kinase (EC 2.7.1.73), encoded by eau:DI57_13430.
- HYXN + Ribose 1-phosphate => Phosphate + Inosine in the cytosol. Inosine:Phosphate Alpha-D-Ribosyltransferase (EC 2.4.2.1, 2.4.2.15), encoded by apv:Apar_0977 or eau:DI57_13905 or enx:NI40_003085.
- H2O + H+ + Adenosine <=> NH3 + Inosine in the cytosol. Adenosine Deaminase (EC 3.5.4.4), encoded by enx:NI40_009785.
- HYXN + deoxyribose-1-phosphate => Deoxyinosine + Phosphate in the cytosol. Deoxyinosine:orthophosphate ribosyltransferase (EC 2.4.2.1, 2.4.2.4), encoded by apv:Apar_0977 or enx:NI40_003085.
- H2O + H+ + Deoxyadenosine <=> NH3 + Deoxyinosine in the cytosol. Deoxyadenosine Aminohydrolase (EC 3.5.4.4), encoded by enx:NI40_009785.
- H2O + H+ + Adenine <=> NH3 + HYXN in the cytosol. Adenine aminohydrolase (EC 3.5.4.2), encoded by acin:CBP34_04590 or ooe:OEOE_1462.
- H2O + Adenosine <=> Adenine + beta-D-Ribofuranose in the cytosol. N-Ribosyladenine Ribohydrolase (EC 3.2.2.1, 3.2.2.7), encoded by rid:RIdsm_03046.
- Adenine + PRPP => PPi + AMP + H+ in the cytosol. ADENPRIBOSYLTRAN-RXN (EC 2.4.2.7, 2.4.2.8), encoded by ern:BFV67_03685 or paeu:BN889_05176 or enc:ECL_01240 or dde:Dde_2112 or syf:Synpcc7942_2454.
- H2O + AMP <=> alpha-D-Ribose 5-phosphate + Adenine in the cytosol. Amp Phosphoribohydrolase (EC 3.2.2.4), encoded by eau:DI57_04810 or enx:NI40_017780.
- Phosphate + Adenosine <=> Adenine + Ribose 1-phosphate in the cytosol. Purine Nucleoside Phosphorylase (EC 2.4.2.1), encoded by apv:Apar_0977 or eau:DI57_13905 or enx:NI40_003085.
- Adenine + deoxyribose-1-phosphate => Phosphate + Deoxyadenosine in the cytosol. Deoxyadenosine:orthophosphate ribosyltransferase (EC 2.4.2.1), encoded by apv:Apar_0977 or enx:NI40_003085.
- Guanine + Ribose 1-phosphate => Phosphate + Guanosine in the cytosol. Purine Nucleoside Phosphorylase (EC 2.4.2.1, 2.4.2.15), encoded by apv:Apar_0977 or eau:DI57_13905 or enx:NI40_003085.
- H2O + H+ + Guanine => NH3 + XAN in the cytosol. Guanine Deaminase (EC 3.5.4.3), encoded by enx:NI40_007495.
- deoxyribose-1-phosphate + Guanine => Phosphate + Deoxyguanosine in the cytosol. Deoxyguanosine:orthophosphate ribosyltransferase (EC 2.4.2.1, 2.4.2.4), encoded by apv:Apar_0977 or enx:NI40_003085.
- H2O + dGTP <=> Deoxyguanosine + H+ + Triphosphate in the cytosol. dGTP triphosphohydrolase (EC 3.1.5.1), encoded by enx:NI40_003830.
- 2',3'-Cyclic AMP + H2O <=> 3'-AMP + H+ in the cytosol. 2',3'-Cyclic AMP 3'-nucleotidohydrolase (EC 3.1.4.16), encoded by nmk:CHR53_23625 or hao:PCC7418_0077 or enx:NI40_002325.
- H2O + 3'-AMP => Phosphate + Adenosine in the cytosol. 3'-Adenosine monophosphate phosphohydrolase (EC 3.1.3.6), encoded by nmk:CHR53_23625 or hao:PCC7418_0077 or enx:NI40_002325.
- H2O + AMP => Adenosine + Phosphate in the cytosol. 5'-Nucleotidase (EC 3.1.3.5), encoded by nmk:CHR53_23625 or hao:PCC7418_0077 or eau:DI57_01505 or enx:NI40_020620 or enx:NI40_003035 or bih:BIP78_1623 or echg:FY206_06560 or caf:AL524_09355 or bpus:UP12_04735.
- dAMP + H2O => Deoxyadenosine + Phosphate in the cytosol. 2'-Deoxyadenosine 5'-monophosphate phosphohydrolase (EC 3.1.3.5), encoded by nmk:CHR53_23625 or hao:PCC7418_0077 or eau:DI57_01505 or enx:NI40_020620 or enx:NI40_015600 or enx:NI40_003035 or bih:BIP78_1623 or echg:FY206_06560 or caf:AL524_09355 or bpus:UP12_04735.
- ADPribose + H2O => AMP + 2 H+ + ribose-5-phosphate in the cytosol. Adp-Ribose Pyrophosphatase (EC 3.6.1.-, 3.6.1.13, 3.6.1.21), encoded by rle:RL1593 or ecln:ECNIH4_01915 or ecln:ECNIH4_03700.
- APS + PPi => Sulfate + ATP in the cytosol. Sulfate Adenylyltransferase (EC 2.7.7.4), encoded by wsu:WS1008 or eau:DI57_01470 or actp:B6G06_02445 or brq:CIT40_27720 or enx:NI40_017640 or anc:GBB76_10480 or rpe:RPE_1761 or rop:ROP_09870 or mtea:DK419_27425 or alus:STSP2_00020 or mno:Mnod_1799.
- GDP + trdrd <=> dGDP + H2O + trdox in the cytosol. 2'-Deoxyguanosine 5'-diphosphate:oxidized-thioredoxin (EC 1.17.4.1), encoded by enx:NI40_015430 or enx:NI40_017215 or enx:NI40_017220 or jpo:G7058_09485 or eau:DI57_03890 or mthn:4412656_03530.
- ATP + H+ + dGMP <=> ADP + dGDP in the cytosol. Dgmp Phosphotransferase (EC 2.7.4.12, 2.7.4.8), encoded by aac:Aaci_0066 or eau:DI57_18010.
- ATP + dGDP <=> ADP + dGTP in the cytosol. Dgdp Phosphotransferase (EC 2.7.4.6), encoded by enc:ECL_03860.
- dGTP + H2O => PPi + 2 H+ + dGMP in the cytosol. 2'-Deoxyguanosine 5'-triphosphate diphosphohydrolase (EC 3.6.1.-, 3.6.1.19), encoded by cst:CLOST_0588 or eclz:LI64_17705.
- dGMP + H2O => Deoxyguanosine + Phosphate in the cytosol. 2'-Deoxyguanosine 5'-monophosphate phosphohydrolase (EC 3.1.3.5), encoded by nmk:CHR53_23625 or hao:PCC7418_0077 or eau:DI57_01505 or enx:NI40_020620 or enx:NI40_015600 or enx:NI40_003035 or bih:BIP78_1623 or echg:FY206_06560 or caf:AL524_09355 or bpus:UP12_04735.
- Phosphoenolpyruvate + H+ + dGDP <=> Pyruvate + dGTP in the cytosol. dATP:pyruvate O2-phosphotransferase (EC 2.7.1.40), encoded by eau:DI57_09540 or enx:NI40_013625.
- GDP + Phosphoenolpyruvate + H+ <=> Pyruvate + GTP in the cytosol. GTP:pyruvate 2-O-phosphotransferase (EC 2.7.1.40), encoded by eau:DI57_09540 or enx:NI40_013625.
- Phosphoenolpyruvate + H+ + dADP <=> Pyruvate + dATP in the cytosol. dATP:pyruvate 2-O-phosphotransferase (EC 2.7.1.40), encoded by eau:DI57_09540 or enx:NI40_013625.
- ATP + dADP <=> dATP + ADP in the cytosol. Dadp Phosphotransferase (EC 2.7.4.6), encoded by enc:ECL_03860.
- ADP + trdrd <=> dADP + H2O + trdox in the cytosol. 2'-Deoxyadenosine 5'-diphosphate:oxidized-thioredoxin (EC 1.17.4.1), encoded by enx:NI40_015430 or enx:NI40_017215 or enx:NI40_017220 or jpo:G7058_09485 or eau:DI57_03890 or mthn:4412656_03530.
- ATP + H+ + dAMP <=> ADP + dADP in the cytosol. Atp:Damp Phosphotransferase (EC 2.7.4.11, 2.7.4.3), encoded by enc:ECL_01245.
- H2O + ATP => ADP + Phosphate + H+ in the cytosol. 3.6.4.9-RXN (EC 3.6.1.15, 3.6.1.3, 3.6.1.5), encoded by saf:SULAZ_1426 or glo:Glov_2923 or eau:DI57_01395 or tbh:Tbon_13210 or gms:SOIL9_02260 or egv:EGCR1_09505 or cmq:B840_02390 or gps:C427_1952 or enx:NI40_004940.
- XTP + H2O => PPi + 2 H+ + XMP in the cytosol. XTP pyrophosphohydrolase (EC 3.6.1.-, 3.6.1.19, 3.6.1.66), encoded by cst:CLOST_0588 or eclz:LI64_17705.
- H2O + GTP => PPi + 2 H+ + GMP in the cytosol. GTP diphosphohydrolase (diphosphate-forming) (EC 3.6.1.19, 3.6.1.8), encoded by cst:CLOST_0588 or eclz:LI64_17705 or eau:DI57_01395.
- ATP + AMP + H+ <=> 2 ADP in the cytosol. Adenylokinase (EC 2.7.4.3), encoded by enc:ECL_01245.
- Urate + NADH + O2 + H+ => 5-Hydroxyisourate + H2O + NAD in the cytosol. Urate,Nadh:Oxygen Oxidoreductase (5-Hydroxyisourate Forming) (EC 1.14.13.113), encoded by kgy:EHF36_08190 or enx:NI40_007480.
- H2O + 5-Hydroxyisourate <=> 5-Hydroxy-2-oxo-4-ureido-2,5-dihydro-1H-imidazole-5-carboxylate + H+ in the cytosol. Hydroxyisourate Hydrolase (EC 3.5.2.17), encoded by enx:NI40_000290 or eau:DI57_10860.
- H+ + 5-Hydroxy-2-oxo-4-ureido-2,5-dihydro-1H-imidazole-5-carboxylate => Allantoin + CO2 in the cytosol. Allantoin Synthetase (EC 4.1.1.-), encoded by enx:NI40_007485.
- Allantoin <=> (R)-Allantoin in the cytosol. (S)(+)-Allantoin racemase (EC 5.1.99.3), encoded by enx:NI40_007510.
- 5'-Phosphoribosyl-4-carboxy-5-aminoimidazole => 5-phosphoribosyl-5-carboxyaminoimidazole + H+ in the cytosol. 5-carboxyamino-1-(5-phospho-D-ribosyl)imidazole carboxymutase (EC 5.4.99.18), encoded by ecln:ECNIH4_17225.
- ATP + GTP <=> AMP + 2 H+ + Guanosine 5'-triphosphate,3'-diphosphate in the cytosol. Gtp Diphosphokinase (EC 2.7.6.5), encoded by enx:NI40_017715 or lai:LAC30SC_07970 or eau:DI57_18020.
- Guanosine 5'-triphosphate,3'-diphosphate + H2O => Guanosine 3',5'-bis(diphosphate) + Phosphate + H+ in the cytosol. Guanosine-5'-Triphosphate,3'-Diphosphate Pyrophosphatase (EC 3.6.1.11, 3.6.1.40), encoded by enx:NI40_021475 or cthi:THC_1650 or eau:DI57_02940 or tid:Thein_0147.
- H2O + Guanosine 3',5'-bis(diphosphate) => PPi + GDP in the cytosol. Guanosine-3',5'-bis(diphosphate) 3'-pyrophosphohydrolase (EC 3.1.7.2), encoded by eau:DI57_18020.
- H2O + ATP => PPi + AMP + 2 H+ in the cytosol. ATP Pyrophosphatase (EC 3.6.1.8), encoded by eau:DI57_01395.
- ATP + APS <=> 3-phosphoadenylylsulfate + ADP + H+ in the cytosol. Adenylylsulfate Kinase (EC 2.7.1.25), encoded by eau:DI57_01475 or brq:CIT40_27720 or anc:GBB76_10480 or rpe:RPE_1761 or rop:ROP_09870 or alus:STSP2_00020.
- ATP + L-Aspartate + 5'-Phosphoribosyl-4-carboxy-5-aminoimidazole => SAICAR + ADP + Phosphate + 2 H+ in the cytosol. Phosphoribosylaminoimidazole-Succinocarboxamide Synthetase (EC 6.3.2.6), encoded by enc:ECL_03774.
- ATP + APS => Sulfate + H+ + AppppA in the cytosol. APS:ATP adenylyltransferase (EC 2.7.7.53), encoded by mets:DK389_12320.
- AppppA + H2O <=> ATP + AMP + H+ in the cytosol. P1,P4-Bis(5'-Adenosyl)-Tetraphosphate Adenylohydrolase (EC 3.6.1.17, 3.6.1.61), encoded by mhd:Marky_0630.
- H2O + AppppA <=> 2 ADP in the cytosol. Bis(5'-Nucleosyl)-Tetraphosphatase (Symmetrical) (EC 3.6.1.41), encoded by mos:AXE82_10225 or enx:NI40_003320.
- ATP + ADP => Phosphate + H+ + AppppA in the cytosol. ADP:ATP adenylyltransferase (EC 2.7.7.53), encoded by mets:DK389_12320.
- ATP + IDP <=> ADP + ITP in the cytosol. ATP:IDP phosphotransferase (EC 2.7.4.6), encoded by enc:ECL_03860.
- ITP + H2O => PPi + 2 H+ + IMP in the cytosol. Inosine 5'-triphosphate pyrophosphohydrolase (EC 3.6.1.-, 3.6.1.19, 3.6.1.8), encoded by cst:CLOST_0588 or eclz:LI64_17705 or eau:DI57_01395.
- =>. ATP:ADP phosphatransferase, encoded by enc:ECL_03860. Closed in the default model.
- ATP + GDP <=> ADP + GTP in the cytosol. Gdp Phosphotransferase (EC 2.7.4.6), encoded by enc:ECL_03860.
- dIDP + ATP <=> dITP + ADP in the cytosol. Atp:Didp Phosphotransferase (EC 2.7.4.6), encoded by enc:ECL_03860.
- dITP + H2O => dIMP + PPi + 2 H+ in the cytosol. 2'-Deoxyinosine-5'-triphosphate pyrophosphohydrolase (EC 3.6.1.-, 3.6.1.19), encoded by cst:CLOST_0588 or eclz:LI64_17705.
- 5-Amino-4-imidazolecarboxyamide + PRPP => AICAR + PPi + H+ in the cytosol. 1-(5'-Phosphoribosyl)-5-Amino-4-Imidazolecarboxamide:Pyrophosphate Phosphoribosyltransferase (EC 2.4.2.7), encoded by enc:ECL_01240 or syf:Synpcc7942_2454.
- ADP + 2 H+ + Carbamoylphosphate => ATP + CO2 + NH3 in the cytosol. ATP:carbamate phosphotransferase (EC 2.7.2.2), encoded by enx:NI40_017140 or eau:DI57_16060.
- H2O + L-Glutamine + PRPP => PPi + L-Glutamate + H+ + 5-Phosphoribosylamine in the cytosol. Glutamine Ribosylpyrophosphate 5-Phosphate Amidotransferase (EC 2.4.2.14), encoded by eau:DI57_03585.
- 5-Phosphoribosylamine + ATP + Glycine => ADP + Phosphate + H+ + GAR in the cytosol. Phosphoribosylglycinamide Synthetase (EC 6.3.4.13), encoded by eau:DI57_17385.
- Oxamate + Carbamoylphosphate <=> Oxalurate + Phosphate in the cytosol. Carbamoyl-phosphate:oxamate carbamoyltransferase (EC 2.1.3.5), encoded by enx:NI40_007525.
- (S)-(+)-allantoin + H2O => H+ + Allantoate in the cytosol. Allantoinase (EC 3.5.2.5), encoded by enx:NI40_007515.
- Allantoate + H2O + 2 H+ <=> Ureidoglycine + CO2 + NH3 in the cytosol. Allantoate deiminase (EC 3.5.3.9), encoded by enx:NI40_007570.